AAA044D11 (joshamilton/Hamilton_acI_2017): Histidine metabolism
Organism: an organism or community that the file does not name
10 reactions and 12 genes.
The model file names no subsystems; reactions are grouped by the subsystem or pathway that their identifiers have in BiGG, VMH, KEGG or MetaCyc, so a group may be only a fragment of its pathway.

- Imidazole acetaldehyde -> 4-Imidazoleacetate in the cytosol. Imidazole acetaldehyde:NAD+ oxidoreductase (EC 1.2.1.3), encoded by AAA044D11_CDS_1192 or AAA044D11_CDS_1191 or AAA044D11_CDS_1671.
- L-histidinol-phosphate <-> imidazole acetol-phosphate in the cytosol. 5-Amino-2-oxopentanoate:2-oxoglutarate aminotransferase (EC 2.6.1.9), encoded by AAA044D11_CDS_2327 and unknown gene.
- L-Histidinol <-> L-Histidinal in the cytosol. L-Histidinol:NAD+ oxidoreductase (EC 1.1.1.23), encoded by AAA044D11_CDS_2328.
- L-Histidinal -> L-Histidine in the cytosol. L-Histidinal:NAD+ oxidoreductase (EC 1.1.1.23), encoded by AAA044D11_CDS_2328.
- ATP + PRPP -> Phosphoribosyl-ATP in the cytosol. 1-(5-Phospho-D-ribosyl)-ATP:pyrophosphate phosphoribosyl-transferase (EC 2.4.2.17), encoded by AAA044D11_CDS_1602.
- Phosphoribosyl-ATP -> Phosphoribosyl-AMP in the cytosol. Phosphoribosyl-ATP pyrophosphohydrolase (EC 3.6.1.31), encoded by AAA044D11_CDS_1601 and AAA044D11_CDS_2322.
- Phosphoribosyl-AMP <-> phosphoribosylformiminoaicar-phosphate in the cytosol. 1-(5-phospho-D-ribosyl)-AMP 1,6-hydrolase (EC 3.5.4.19), encoded by AAA044D11_CDS_1601 and AAA044D11_CDS_2322.
- phosphoribosylformiminoaicar-phosphate <-> phosphoribulosylformimino-AICAR-phosphate in the cytosol. N-(5'-Phospho-D-ribosylformimino)-5-amino-1- (EC 5.3.1.16), encoded by AAA044D11_CDS_2324.
- phosphoribulosylformimino-AICAR-phosphate -> D-erythro-imidazol-glycerol-phosphate + AICAR in the cytosol. Imidazole-glycerol-3-phosphate synthase (EC 2.4.2.-, 4.1.3.-, 4.3.2.10), encoded by AAA044D11_CDS_2323 and AAA044D11_CDS_2325.
- D-erythro-imidazol-glycerol-phosphate -> imidazole acetol-phosphate in the cytosol. D-erythro-1-(Imidazol-4-yl)glycerol 3-phosphate hydro-lyase (EC 4.2.1.19), encoded by AAA044D11_CDS_2326.